Transport, extracellular in an organism or community that the file does not name
Subsystem of 1167_or_mb1_mdr_rdr_dp_mb2_lib_bz_fix (JorgeAEP/JorgeEspejel_MasterThesis), a genome-scale metabolic model of an organism or community that the file does not name. It holds 32 reactions and 23 genes.
The model file names no subsystems; reactions are grouped by the subsystem or pathway that their identifiers have in BiGG, VMH, KEGG or MetaCyc, so a group may be only a fragment of its pathway.

reaction | equation | compartment | EC | gene rule | PMID
2MBALDt: 2 Methylbutanal transport  extracellular | 2 methylbutyraldehyde [cytosol] <=> 2 methylbutyraldehyde [extracellular space] | several | - | - | -
ABTt: L arabinitol transport via passive diffusion | L Arabinitol [extracellular space] <=> L Arabinitol [cytosol] | several | - | - | -
ACALDt: Acetaldehyde reversible transport | Acetaldehyde [extracellular space] <=> Acetaldehyde [cytosol] | several | - | none (spontaneous) | -
AKGt2r: 2 oxoglutarate reversible transport via symport | 2-Oxoglutarate [extracellular space] + H+ [extracellular space] => 2-Oxoglutarate [cytosol] + H+ [cytosol] | several | - | BDLOJB_01513 | -
ARGt2r: L arganine reversible transport via proton symport | L-Arginine [extracellular space] + H+ [extracellular space] => L-Arginine [cytosol] + H+ [cytosol] | several | - | BDLOJB_03521 | -
ASPDTDe: D-aspartate transport, extracellular | D-Aspartate [cytosol] <=> D-Aspartate [extracellular space] | several | - | - | -
BZt: Benzoate transport (diffusion) | Benzoate [extracellular space] <=> Benzoate [cytosol] | several | - | none (spontaneous) | -
DRIBabc: Deoxyribose transport via ABC system | ATP [cytosol] + Deoxyribose [extracellular space] + H2O [cytosol] => ADP [cytosol] + Deoxyribose [cytosol] + H+ [cytosol] + Phosphate [cytosol] | several | - | BDLOJB_02737 | -
FE2t: Iron  II  transport | Fe2+ [extracellular space] => Fe2+ [cytosol] | several | - | BDLOJB_00042 or BDLOJB_01538 or BDLOJB_01707 or BDLOJB_02447 or BDLOJB_03468 | -
FORGLUt: Transport of N-Formimidoyl-L-Glutamate | N-Formimidoyl-L-glutamate [cytosol] <=> N-Formimidoyl-L-glutamate [extracellular space] | several | - | - | -
GLCt2: D-glucose transport in via proton symport | D-Glucose [extracellular space] + H+ [extracellular space] => D-Glucose [cytosol] + H+ [cytosol] | several | - | BDLOJB_00397 or BDLOJB_00752 or BDLOJB_02599 | -
GLYCLTt: Glycolate transport via diffusion | Glycolate [extracellular space] <=> Glycolate [cytosol] | several | - | - | -
GUAt: Guanine transport | Guanine [extracellular space] <=> Guanine [cytosol] | several | - | BDLOJB_01726 | -
H2Ot: H2O transport via diffusion | H2O [extracellular space] <=> H2O [cytosol] | several | - | BDLOJB_00397 or BDLOJB_02599 (can also be spontaneous) | -
Kt2r: Potassium reversible transport  via proton symport | H+ [extracellular space] + Potassium [extracellular space] => H+ [cytosol] + Potassium [cytosol] | several | - | BDLOJB_02033 | -
LCTSt: Lactose transport via proton symport | H+ [extracellular space] + Lactose [extracellular space] => H+ [cytosol] + Lactose [cytosol] | several | - | - | -
MELIBt2: Melibiose transport in via symport | H+ [extracellular space] + Melibiose [extracellular space] => H+ [cytosol] + Melibiose [cytosol] | several | - | - | -
NAt: Sodium transport (uniport) | Sodium [extracellular space] => Sodium [cytosol] | several | - | BDLOJB_00354 or BDLOJB_00397 or BDLOJB_02599 | -
NAt3_1: Sodium proton antiporter  HNA is 11 | H+ [extracellular space] + Sodium [cytosol] => H+ [cytosol] + Sodium [extracellular space] | several | - | BDLOJB_00354 or BDLOJB_01621 or BDLOJB_02344 | -
NCAMUP: Nicotinamide acid uptake | Nicotinamide [extracellular space] <=> Nicotinamide [cytosol] | several | - | - | -
NH4t: Ammonia reversible transport | Ammonium [extracellular space] <=> Ammonium [cytosol] | several | - | BDLOJB_03836 | -
NOt: NO transport (diffusion) | Nitric oxide [extracellular space] <=> Nitric oxide [cytosol] | several | - | - | -
OCDCEAt: Octadecenoate  n C181  transport in via uniport | Octadecenoate (n-C18:1) [extracellular space] <=> Octadecenoate (n-C18:1) [cytosol] | several | - | - | -
PACALDt: Phenylacetaldehyde transport  extracellular | Phenylacetaldehyde [cytosol] <=> Phenylacetaldehyde [extracellular space] | several | - | - | -
PIt2r: Phosphate reversible transport via symport | H+ [extracellular space] + Phosphate [extracellular space] => H+ [cytosol] + Phosphate [cytosol] | several | - | BDLOJB_04283 | -
PROt2r: L proline reversible transport via proton symport | H+ [extracellular space] + L-Proline [extracellular space] => H+ [cytosol] + L-Proline [cytosol] | several | - | BDLOJB_02902 | -
PTRCORNt7: Putrescine/ornithine antiporter | Ornithine [cytosol] + Putrescine [extracellular space] <=> Ornithine [extracellular space] + Putrescine [cytosol] | several | - | BDLOJB_03559 | -
SPMDt3i: Spermidine transport in via proton antiport | H+ [extracellular space] + Spermidine [cytosol] => H+ [cytosol] + Spermidine [extracellular space] | several | - | BDLOJB_00280 | -
SUCCt2r: Succinate transport via proton symport | H+ [extracellular space] + Succinate [extracellular space] => H+ [cytosol] + Succinate [cytosol] | several | - | BDLOJB_00706 or BDLOJB_01513 | -
THYMt: Thymine reversible transport via facilated diffusion | Thymine [extracellular space] <=> Thymine [cytosol] | several | - | BDLOJB_01726 | -
URAt: Uracil transport via facilated diffusion | Uracil [extracellular space] <=> Uracil [cytosol] | several | - | BDLOJB_01726 | -
UREAt: Urea transport via facilitate diffusion | Urea [extracellular space] <=> Urea [cytosol] | several | - | BDLOJB_00397 or BDLOJB_02599 or BDLOJB_05033 | -